Thermoanaerobacter sp. X514 (ModelSEED/ProjectNotebooks): genome-scale metabolic model of Thermoanaerobacter sp. X514
File Thermoanaerobacter sp. X514.xml in the GitHub repository ModelSEED/ProjectNotebooks.

The model has 1011 reactions, 946 metabolites and 641 genes. Metabolites by compartment: cytosol 863, extracellular space 83.
The model file names no subsystems; reactions are grouped by the subsystem or pathway that their identifiers have in BiGG, VMH, KEGG or MetaCyc, so a group may be only a fragment of its pathway.

Subsystems (reactions, genes):
- Reactions with no subsystem: 314, 195
- Transport: 86, 86
- Exchange and demand reactions: 84, 0
- Purine metabolism: 52, 30
- Pyrimidine metabolism: 45, 33
- Porphyrin and chlorophyll metabolism: 38, 27
- Fatty acid biosynthesis: 25, 7
- Glycine, serine and threonine metabolism: 20, 26
- Phenylalanine, tyrosine and tryptophan biosynthesis: 16, 16
- Arginine and proline metabolism: 16, 15
- Glycolysis / Gluconeogenesis: 16, 19
- Folate biosynthesis: 15, 11
- Pentose phosphate pathway: 15, 22
- Nicotinate and nicotinamide metabolism: 14, 8
- Histidine metabolism: 13, 13
- Terpenoid backbone biosynthesis: 13, 11
- Cysteine and methionine metabolism: 12, 14
- Pantothenate and CoA biosynthesis: 12, 9
- Alanine, aspartate and glutamate metabolism: 12, 18
- Valine, leucine and isoleucine biosynthesis: 10, 7
- Valine, leucine and isoleucine degradation: 10, 5
- Amino sugar and nucleotide sugar metabolism: 10, 11
- Lysine biosynthesis: 10, 9
- Riboflavin metabolism: 9, 6
- Galactose metabolism: 9, 9
- One carbon pool by folate: 8, 5
- Starch and sucrose metabolism: 8, 8
- Thiamine metabolism: 7, 7
- Citrate cycle (TCA cycle): 6, 5
- Glyoxylate and dicarboxylate metabolism: 6, 6
- Glycerophospholipid metabolism: 6, 4
- Peptidoglycan biosynthesis: 6, 4
- Pentose and glucuronate interconversions: 6, 8
- Fructose and mannose metabolism: 5, 5
- Ubiquinone and other terpenoid-quinone biosynthesis: 5, 5
- Vitamin B6 metabolism: 4, 4
- Propanoate metabolism: 4, 7
- Pyruvate metabolism: 4, 4
- Methane metabolism: 3, 4
- Nitrogen metabolism: 3, 2
- Glycerolipid metabolism: 3, 6
- Butanoate metabolism: 3, 5
- D-Glutamine and D-glutamate metabolism: 3, 4
- Lysine degradation: 2, 2
- Carbon fixation in photosynthetic organisms: 2, 6
- Phenylalanine metabolism: 2, 2
- Taurine and hypotaurine metabolism: 2, 3
- beta-Alanine metabolism: 2, 2
- aerobic respiration I (cytochrome c): 2, 2
- superpathway of chorismate metabolism: 2, 2
- D-Alanine metabolism: 2, 3
- Streptomycin biosynthesis: 2, 5
- long-chain fatty acid activation: 2, 1
- Lipoic acid metabolism: 1, 1
- acetoin degradation: 1, 5
- Biotin metabolism: 1, 1
- L-lysine biosynthesis I: 1, 3
- enterobacterial common antigen biosynthesis: 1, 1
- Tropane, piperidine and pyridine alkaloid biosynthesis: 1, 0
- rubber biosynthesis: 1, 1
- glycerol degradation V: 1, 6
- molybdenum cofactor biosynthesis: 1, 3
- Naphthalene degradation: 1, 2
- poly(ribitol phosphate) wall teichoic acid biosynthesis I (B. subtilis): 1, 1
- ophiobolin F biosynthesis: 1, 4
- superpathway of histidine, purine, and pyrimidine biosynthesis: 1, 3
- pentose phosphate pathway (oxidative branch) I: 1, 1
- Glutathione metabolism: 1, 3
- superpathway of phospholipid biosynthesis I (bacteria): 1, 2
- arsenic detoxification (mammals): 1, 1
- Carbon fixation pathways in prokaryotes: 1, 1
- sedoheptulose bisphosphate bypass: 1, 1
- (aminomethyl)phosphonate degradation: 1, 2
- aminopropanol phosphate biosynthesis II: 1, 0
- glycerol degradation I: 1, 2
- Inositol phosphate metabolism: 1, 1
- Biosynthesis of siderophore group nonribosomal peptides: 1, 2
- L-isoleucine degradation I: 1, 1

Biomass reaction Biomass: 5.47046e-06 5-Methyltetrahydrofolate + 2.60417e-05 Sulfate + 1.57353e-06 glycerol teichoic acid (n=45), linked, unsubstituted + 6.23441e-06 CDP + 9.86497e-07 tcam + 8.40653e-07 glycerol teichoic acid (n=45), linked, glucose substituted + 4.46429e-05 fe3 + 2.08988e-06 Isoheptadecanoyllipoteichoic acid (n=24), linked, D-alanine substituted + 7.76398e-06 CMP + 3.27225e-06 CoA + 2.08063e-06 Stearoyllipoteichoic acid (n=24), linked, D-alanine substituted + 2.77778e-05 Putrescine + 7.22543e-06 AMP + 3.19285e-06 FAD + 0.000104167 Mg + 6.90608e-06 GMP + 5.64334e-06 Tetrahydrofolate + 3.33778e-05 Dianteisoheptadecanoylphosphatidylglycerol + 6.26566e-06 S-Adenosyl-L-methionine + 2.8654e-06 Isoheptadecanoyllipoteichoic acid (n=24), linked, unsubstituted + 7.14286e-05 Cl- + 40 H2O + 2.08988e-06 Anteisoheptadecanoyllipoteichoic acid (n=24), linked, D-alanine substituted + 1.13852e-06 glycerol teichoic acid (n=45), linked, D-ala substituted + 1.38621e-06 Stearoyllipoteichoic acid (n=24), linked, N-acetyl-D-glucosamine + 5.91017e-06 TPP + 6.41026e-05 K+ + 0.5 Protein + 1.54653e-06 Stearoyllipoteichoic acid (n=24), linked, glucose substituted + 6.25e-05 Ca2+ + 3.37382e-06 NADP + 1.42401e-05 Bactoprenyl diphosphate + 4.80769e-06 GTP + 3.2175e-05 Phosphatidylglycerol dioctadecanoyl + 1.68919e-05 Spermidine + 3.96825e-05 Cu2+ + 4.54545e-05 Mn2+ + 1.55164e-06 Anteisoheptadecanoyllipoteichoic acid (n=24), linked, glucose substituted + 1.39031e-06 Isoheptadecanoyllipoteichoic acid (n=24), linked, N-acetyl-D-glucosamine + 1.58328e-06 Calomide + 3.77644e-06 NAD + 3.84615e-05 Zn2+ + 4.46429e-05 Fe2+ + 5.66893e-06 GDP + 1.39031e-06 Anteisoheptadecanoyllipoteichoic acid (n=24), linked, N-acetyl-D-glucosamine + 2.8654e-06 Anteisoheptadecanoyllipoteichoic acid (n=24), linked, unsubstituted + 5.30786e-06 10-Formyltetrahydrofolate + 1.42045e-05 PPi + 0.025 DNA + 2.84803e-06 Stearoyllipoteichoic acid (n=24), linked, unsubstituted + 7.0028e-06 ACP + 5.20833e-06 CTP + 6.6387e-06 Peptidoglycan polymer (n subunits) + 4.23729e-05 Co2+ + 40 ATP + 0.05 mRNA + 1.55164e-06 Isoheptadecanoyllipoteichoic acid (n=24), linked, glucose substituted + 1.01626e-05 Pyridoxal phosphate + 3.33778e-05 Diisoheptadecanoylphosphatidylglycerol + 6.64894e-06 Riboflavin => Biomass + 40 ADP + 1.01914e-05 Peptidoglycan polymer (n-1 subunits) + 1.58328e-06 Cobinamide + 40 H+ + 1.58328e-06 Dimethylbenzimidazole + 7.0028e-06 apo-ACP + 40 Phosphate